Metabolic pathways - Qipengyuania flava (part 5 of 7)
KEGG pathway efv01100
Organism: Qipengyuania flava (Prokaryotes > Bacteria > Alphaproteobacteria > Qipengyuania)
Derived from the reference map by orthology, which does not show that the pathway is active here.

Further reactions:
  trans-Hexadec-2-enoyl-CoA <=> (S)-3-Hydroxyhexadecanoyl-CoA. (S)-3-Hydroxyhexadecanoyl-CoA <=> trans-Hexadec-2-enoyl-CoA + H2O (R04738, EC 4.2.1.17). Catalysed by enoyl-CoA hydratase: CHH26_13630.
  Tetradecanoyl-CoA <=> trans-Tetradec-2-enoyl-CoA. Tetradecanoyl-CoA + FAD <=> trans-Tetradec-2-enoyl-CoA + FADH2 (R03990, EC 1.3.8.7). Catalysed by acyl-CoA dehydrogenase: CHH26_02305, CHH26_03050, CHH26_04100, CHH26_04555, CHH26_05170, CHH26_14835.
  trans-Tetradec-2-enoyl-CoA <=> (S)-3-Hydroxytetradecanoyl-CoA. (S)-3-Hydroxytetradecanoyl-CoA <=> trans-Tetradec-2-enoyl-CoA + H2O (R04740, EC 4.2.1.17). Catalysed by enoyl-CoA hydratase: CHH26_13630.
  Lauroyl-CoA <=> 2-trans-Dodecenoyl-CoA. Lauroyl-CoA + FAD <=> 2-trans-Dodecenoyl-CoA + FADH2 (R03857, EC 1.3.8.7). Catalysed by acyl-CoA dehydrogenase: CHH26_02305, CHH26_03050, CHH26_04100, CHH26_04555, CHH26_05170, CHH26_14835.
  2-trans-Dodecenoyl-CoA <=> (S)-3-Hydroxydodecanoyl-CoA. (S)-3-Hydroxydodecanoyl-CoA <=> 2-trans-Dodecenoyl-CoA + H2O (R04170, EC 4.2.1.17). Catalysed by enoyl-CoA hydratase: CHH26_13630.
  Decanoyl-CoA <=> trans-Dec-2-enoyl-CoA. Decanoyl-CoA + FAD <=> trans-Dec-2-enoyl-CoA + FADH2 (R04754, EC 1.3.8.7). Catalysed by acyl-CoA dehydrogenase: CHH26_02305, CHH26_03050, CHH26_04100, CHH26_04555, CHH26_05170, CHH26_14835.
  trans-Dec-2-enoyl-CoA <=> (S)-Hydroxydecanoyl-CoA. (S)-Hydroxydecanoyl-CoA <=> trans-Dec-2-enoyl-CoA + H2O (R04744, EC 4.2.1.17). Catalysed by enoyl-CoA hydratase: CHH26_13630.
  Octanoyl-CoA <=> trans-Oct-2-enoyl-CoA. Octanoyl-CoA + FAD <=> trans-Oct-2-enoyl-CoA + FADH2 (R03777, EC 1.3.8.7). Catalysed by acyl-CoA dehydrogenase: CHH26_02305, CHH26_03050, CHH26_04100, CHH26_04555, CHH26_05170, CHH26_14835.
  trans-Oct-2-enoyl-CoA <=> (S)-3-Hydroxyoctanoyl-CoA. (S)-3-Hydroxyoctanoyl-CoA <=> trans-Oct-2-enoyl-CoA + H2O (R04746, EC 4.2.1.17). Catalysed by enoyl-CoA hydratase: CHH26_13630.
  Hexanoyl-CoA <=> trans-Hex-2-enoyl-CoA. Hexanoyl-CoA + FAD <=> trans-Hex-2-enoyl-CoA + FADH2 (R04751, EC 1.3.8.7). Catalysed by acyl-CoA dehydrogenase: CHH26_02305, CHH26_03050, CHH26_04100, CHH26_04555, CHH26_05170, CHH26_14835.
  trans-Hex-2-enoyl-CoA <=> (S)-Hydroxyhexanoyl-CoA. (S)-Hydroxyhexanoyl-CoA <=> trans-Hex-2-enoyl-CoA + H2O (R04749, EC 4.2.1.17). Catalysed by enoyl-CoA hydratase: CHH26_13630.
  3-Oxohexanoyl-CoA <=> Butanoyl-CoA + Acetyl-CoA. Acetyl-CoA + Butanoyl-CoA <=> CoA + 3-Oxohexanoyl-CoA (R01177, EC 2.3.1.9). Catalysed by acetyl-CoA C-acetyltransferase: CHH26_00240, CHH26_00295, CHH26_04915, CHH26_04945, CHH26_05160, CHH26_07790, CHH26_09875, CHH26_12535.
  Butanoyl-CoA <=> Crotonoyl-CoA. Butanoyl-CoA + FAD <=> FADH2 + Crotonoyl-CoA (R01175, EC 1.3.8.7). Catalysed by acyl-CoA dehydrogenase: CHH26_02305, CHH26_03050, CHH26_04100, CHH26_04555, CHH26_05170, CHH26_14835.
  Crotonoyl-CoA <=> (S)-3-Hydroxybutanoyl-CoA. (S)-3-Hydroxybutanoyl-CoA <=> Crotonoyl-CoA + H2O (R03026, EC 4.2.1.17). Catalysed by enoyl-CoA hydratase: CHH26_13630.
  Acetoacetyl-CoA <=> Acetyl-CoA. 2 Acetyl-CoA <=> CoA + Acetoacetyl-CoA (R00238, EC 2.3.1.9). Catalysed by acetyl-CoA C-acetyltransferase: CHH26_00240, CHH26_00295, CHH26_04915, CHH26_04945, CHH26_05160, CHH26_07790, CHH26_09875, CHH26_12535.
  Delta7-Avenasterol <=> 5-Dehydroavenasterol. Delta7-Avenasterol + 2 Ferrocytochrome b5 + Oxygen + 2 H+ <=> 5-Dehydroavenasterol + 2 Ferricytochrome b5 + 2 H2O (R07486, EC 1.14.19.20). Catalysed by Delta7-sterol 5-desaturase: CHH26_00720.
  Episterol <=> 5-Dehydroepisterol. Episterol + 2 Ferrocytochrome b5 + Oxygen + 2 H+ <=> 5-Dehydroepisterol + 2 Ferricytochrome b5 + 2 H2O (R07491, EC 1.14.19.20). Catalysed by Delta7-sterol 5-desaturase: CHH26_00720.
  3-Oxopropanoate <=> 3-Hydroxypropanoate. 3-Hydroxypropanoate + NADP+ <=> 3-Oxopropanoate + NADPH + H+ (R09289, EC 1.1.1.-). Catalysed by 3-hydroxypropanoate dehydrogenase: CHH26_05870.
  3-Hydroxypropionyl-CoA <=> Propenoyl-CoA. 3-Hydroxypropionyl-CoA <=> Propenoyl-CoA + H2O (R03045, EC 4.2.1.17). Catalysed by enoyl-CoA hydratase: CHH26_13630.
  2-Methylfumaryl-CoA <=> 3-Methylfumaryl-CoA (R09283, EC 5.4.1.3). Catalysed by 2-methylfumaryl-CoA isomerase: CHH26_00235.
  3-Methylfumaryl-CoA <=> (3S)-Citramalyl-CoA. 3-Methylfumaryl-CoA + H2O <=> (3S)-Citramalyl-CoA (R09282, EC 4.2.1.153). Catalysed by 3-methylfumaryl-CoA hydratase: CHH26_00245.
  Lathosterol <=> 7-Dehydrocholesterol. Lathosterol + 2 Ferrocytochrome b5 + Oxygen + 2 H+ <=> 7-Dehydrocholesterol + 2 Ferricytochrome b5 + 2 H2O (R07215, EC 1.14.19.20). Catalysed by Delta7-sterol 5-desaturase: CHH26_00720.
  2-Hydroxy-2,4-pentadienoate <=> 4-Hydroxy-2-oxopentanoate. 2-Hydroxy-2,4-pentadienoate + H2O <=> 4-Hydroxy-2-oxopentanoate (R02601, EC 4.2.1.80). Catalysed by 2-keto-4-pentenoate hydratase: CHH26_04225.
  Phosphoenolpyruvate <=> Oxaloacetate. Orthophosphate + Oxaloacetate <=> H2O + Phosphoenolpyruvate + CO2 (R00345, EC 4.1.1.31). Catalysed by phosphoenolpyruvate carboxylase: CHH26_15275.
  Acetoacetyl-CoA <=> (R)-3-Hydroxybutanoyl-CoA. (R)-3-Hydroxybutanoyl-CoA + NADP+ <=> Acetoacetyl-CoA + NADPH + H+ (R01977, EC 1.1.1.36). Catalysed by acetoacetyl-CoA reductase: CHH26_00395.
  2-Oxoglutarate <=> L-Glutamate. L-Glutamate + NADP+ + H2O <=> 2-Oxoglutarate + Ammonia + NADPH + H+ (R00248, EC 1.4.1.13, 1.4.1.4). Catalysed by glutamate dehydrogenase (NADP+): CHH26_06390; glutamate synthase (NADPH) large chain: CHH26_00325; glutamate synthase (NADPH) small chain: gltD (CHH26_00330).
  5'-Methylthioadenosine <=> S-Methyl-5-thio-D-ribose 1-phosphate. 5'-Methylthioadenosine + Orthophosphate <=> Adenine + S-Methyl-5-thio-D-ribose 1-phosphate (R01402, EC 2.4.2.28). Catalysed by 5'-methylthioadenosine phosphorylase: mtnP (CHH26_15280); purine-nucleoside/S-methyl-5'-thioadenosine phosphorylase / adenosine deaminase: CHH26_01550.
  4-Methylthio-2-oxobutanoic acid <=> L-Methionine. 4-Methylthio-2-oxobutanoic acid + L-Glutamate <=> L-Methionine + 2-Oxoglutarate (R07396, EC 2.6.1.57). Catalysed by aromatic-amino-acid transaminase: CHH26_04315.
  Dolichyl phosphate D-mannose + [Protein]-L-serine <=> (Man)1 (Ser/Thr)1. Dolichyl phosphate D-mannose + [Protein]-L-serine <=> Dolichyl phosphate + G13027 (R07620, EC 2.4.1.109). Catalysed by dolichyl-phosphate-mannose-protein mannosyltransferase: CHH26_06140.
  5-Oxopentanoate <=> Glutarate. 5-Oxopentanoate + NAD+ + H2O <=> Glutarate + NADH + H+ (R02401, EC 1.2.1.20). Catalysed by succinate-semialdehyde dehydrogenase / glutarate-semialdehyde dehydrogenase: CHH26_09925.
  Glutaryl-CoA <=> Crotonoyl-CoA. Glutaryl-CoA + Electron-transferring flavoprotein <=> Crotonoyl-CoA + Reduced electron-transferring flavoprotein + CO2 (R02488, EC 1.3.8.6). Catalysed by glutaryl-CoA dehydrogenase: CHH26_05190.
  Hydrogenobyrinate a,c diamide <=> Cob(II)yrinate a,c diamide. Hydrogenobyrinate a,c diamide + Cobalt ion + ATP + H2O <=> Cob(II)yrinate a,c diamide + Orthophosphate + ADP + H+ (R05227, EC 6.6.1.2). Catalysed by cobaltochelatase CobS: cobS (CHH26_11375); cobaltochelatase CobT: cobT (CHH26_05625).
  Hydroxypyruvate <=> D-Glycerate. D-Glycerate + NAD+ <=> Hydroxypyruvate + NADH + H+ (R01388, EC 1.1.1.26). Catalysed by glyoxylate reductase: CHH26_07770.
  2-Phosphoglycolate <=> Glycolate. 2-Phosphoglycolate + H2O <=> Glycolate + Orthophosphate (R01334, EC 3.1.3.18). Catalysed by phosphoglycolate phosphatase: CHH26_05495, CHH26_12660.
  Demethylmenaquinol <=> Menaquinol. Demethylmenaquinol + S-Adenosyl-L-methionine <=> Menaquinol + S-Adenosyl-L-homocysteine (R09736, EC 2.1.1.163). Catalysed by demethylmenaquinone methyltransferase / 2-methoxy-6-polyprenyl-1,4-benzoquinol methylase: ubiE.
  trans-Cinnamate <=> cis-3-(3-Carboxyethenyl)-3,5-cyclohexadiene-1,2-diol. trans-Cinnamate + Oxygen + NADH + H+ <=> cis-3-(3-Carboxyethenyl)-3,5-cyclohexadiene-1,2-diol + NAD+ (R06783, EC 1.14.12.19). Catalysed by 3-phenylpropionate/trans-cinnamate dioxygenase ferredoxin reductase component: CHH26_00525.
  2-(1,2-Epoxy-1,2-dihydrophenyl)acetyl-CoA <=> 2-Oxepin-2(3H)-ylideneacetyl-CoA (R09837, EC 5.3.3.18). Catalysed by 2-(1,2-epoxy-1,2-dihydrophenyl)acetyl-CoA isomerase: CHH26_09715.
  3-Oxo-5,6-dehydrosuberyl-CoA <=> 5-Carboxy-2-pentenoyl-CoA. 3-Oxo-5,6-dehydrosuberyl-CoA + CoA <=> 5-Carboxy-2-pentenoyl-CoA + Acetyl-CoA (R09839, EC 2.3.1.223). Catalysed by 2-(1,2-epoxy-1,2-dihydrophenyl)acetyl-CoA isomerase: CHH26_09715.
  5-Carboxy-2-pentenoyl-CoA <=> (3S)-3-Hydroxyadipyl-CoA. 5-Carboxy-2-pentenoyl-CoA + H2O <=> (3S)-3-Hydroxyadipyl-CoA (R06942, EC 4.2.1.17). Catalysed by enoyl-CoA hydratase: CHH26_13630.
  (3S)-3-Hydroxyadipyl-CoA <=> 3-Oxoadipyl-CoA. (3S)-3-Hydroxyadipyl-CoA + NAD+ <=> 3-Oxoadipyl-CoA + NADH + H+ (R06941, EC 1.1.1.157). Catalysed by 3-hydroxybutyryl-CoA dehydrogenase: CHH26_02235.
  Coproporphyrin III <=> Fe-coproporphyrin III. Fe-coproporphyrin III + 2 H+ <=> Coproporphyrin III + Fe2+ (R11329, EC 4.99.1.9). Catalysed by protoporphyrin/coproporphyrin ferrochelatase: CHH26_03515.
  3-Methoxy-4-hydroxy-5-polyprenylbenzoate <=> 2-Polyprenyl-6-methoxyphenol. 3-Methoxy-4-hydroxy-5-polyprenylbenzoate <=> 2-Polyprenyl-6-methoxyphenol + CO2 (R08772, EC 4.1.1.130). Catalysed by 4-hydroxy-3-methoxy-5-polyprenylbenzoate decarboxylase: CHH26_02755, CHH26_08880.
  Glycine <=> 5-Aminolevulinate. Succinyl-CoA + Glycine <=> 5-Aminolevulinate + CoA + CO2 (R00830, EC 2.3.1.37). Catalysed by 5-aminolevulinate synthase: hemA (CHH26_06005).
  Anthraniloyl-CoA <=> 2-Methylquinolin-4-ol. Anthraniloyl-CoA + 2 Malonyl-CoA <=> 2-Methylquinolin-4-ol + 3 CO2 + 3 CoA (R12049, EC 2.3.1.-). Catalysed by acyl carrier protein: CHH26_01870, CHH26_07610, CHH26_10480.
  Indoleglycerol phosphate <=> Indole. Indoleglycerol phosphate <=> Indole + D-Glyceraldehyde 3-phosphate (R02340, EC 4.2.1.20). Catalysed by tryptophan synthase alpha chain: CHH26_06935; tryptophan synthase beta chain: trpB.
  Acetate <=> Acetyl-CoA. ATP + Acetate + CoA <=> AMP + Diphosphate + Acetyl-CoA (R00235, EC 6.2.1.1). Catalysed by acetyl-CoA synthetase: acs (CHH26_09380).
  D-Glucose 1-phosphate <=> UDP-glucose. UTP + D-Glucose 1-phosphate <=> Diphosphate + UDP-glucose (R00289, EC 2.7.7.9). Catalysed by UTP--glucose-1-phosphate uridylyltransferase: CHH26_00415.
  5,10-Methylenetetrahydrofolate <=> 5-Methyltetrahydrofolate. 5-Methyltetrahydrofolate + NAD+ <=> 5,10-Methylenetetrahydrofolate + NADH + H+ (R07168, EC 1.5.1.54). Catalysed by methylenetetrahydrofolate reductase (NADH): metF (CHH26_13745).
  UDP-N-acetyl-alpha-D-glucosamine <=> UDP-2-acetamido-4-dehydro-2,6-dideoxyglucose. UDP-N-acetyl-alpha-D-glucosamine <=> UDP-2-acetamido-4-dehydro-2,6-dideoxyglucose + H2O (R10266, EC 4.2.1.135). Catalysed by UDP-N-acetylglucosamine 4,6-dehydratase: CHH26_06755.
  2-trans,6-trans-Farnesal <=> Farnesoic acid. 2-trans,6-trans-Farnesal + NAD+ + H2O <=> Farnesoic acid + NADH + H+ (R08146, EC 1.2.1.3). Catalysed by aldehyde dehydrogenase (NAD+): CHH26_14825.
  L-Threonine <=> 2-Oxobutanoate. L-Threonine <=> 2-Oxobutanoate + Ammonia (R00996, EC 4.3.1.19). Catalysed by threonine dehydratase: CHH26_05950, CHH26_12400.
  L-Tryptophan <=> 7-Chloro-L-tryptophan. L-Tryptophan + FADH2 + Cl- + Oxygen + H+ <=> 7-Chloro-L-tryptophan + FAD + 2 H2O (R09570, EC 1.14.19.9). Catalysed by tryptophan 7-halogenase: CHH26_02865, CHH26_09190, CHH26_09195, CHH26_09355.
  Ammonia <=> L-Glutamine. ATP + L-Glutamate + Ammonia <=> ADP + Orthophosphate + L-Glutamine (R00253, EC 6.3.1.2). Catalysed by glutamine synthetase: glnA (CHH26_12360).
  (2R)-3-Sulfolactate <=> 3-Sulfopyruvate. (2R)-3-Sulfolactate + NAD+ <=> 3-Sulfopyruvate + NADH + H+ (R07136, EC 1.1.1.37). Catalysed by malate dehydrogenase: mdh.
  3-Oxopropanoate <=> Acetyl-CoA. 3-Oxopropanoate + CoA + NAD+ <=> Acetyl-CoA + CO2 + NADH + H+ (R00705, EC 1.2.1.18, 1.2.1.27). Catalysed by malonate-semialdehyde dehydrogenase (acetylating) / methylmalonate-semialdehyde dehydrogenase: mmsA (CHH26_13595).
  3-Oxopropanoate <=> Acetyl-CoA. 3-Oxopropanoate + CoA + NADP+ <=> Acetyl-CoA + CO2 + NADPH + H+ (R00706, EC 1.2.1.18). Catalysed by malonate-semialdehyde dehydrogenase (acetylating) / methylmalonate-semialdehyde dehydrogenase: mmsA.
  Acetoacetate <=> (R)-3-Hydroxybutanoate. (R)-3-Hydroxybutanoate + NAD+ <=> Acetoacetate + NADH + H+ (R01361, EC 1.1.1.30). Catalysed by 3-hydroxybutyrate dehydrogenase: CHH26_07405.
  L-Serine <=> Pyruvate. L-Serine <=> Pyruvate + Ammonia (R00220, EC 4.3.1.17, 4.3.1.19). Catalysed by L-serine dehydratase: CHH26_15550; threonine dehydratase: CHH26_05950, CHH26_12400.
  3-Aminopropanal <=> beta-Alanine. 3-Aminopropanal + NAD+ + H2O <=> beta-Alanine + NADH + H+ (R00904, EC 1.2.1.3). Catalysed by aldehyde dehydrogenase (NAD+): CHH26_14825.
  8-Amino-7-(carboxyamino)nonanoate <=> Dethiobiotin. 8-Amino-7-(carboxyamino)nonanoate + ATP <=> Dethiobiotin + ADP + Orthophosphate (R12934, EC 6.3.3.3). Catalysed by dethiobiotin synthetase: CHH26_11625.
  L-Histidine <=> Hercynine. L-Histidine + 3 S-Adenosyl-L-methionine + H+ <=> Hercynine + 3 S-Adenosyl-L-homocysteine (R01169, EC 2.1.1.44). Catalysed by L-histidine Nalpha-methyltransferase: egtD (CHH26_05895).
  1D-myo-Inositol 3-phosphate <=> myo-Inositol. 1D-myo-Inositol 3-phosphate + H2O <=> myo-Inositol + Orthophosphate (R01187, EC 3.1.3.25). Catalysed by myo-inositol-1(or 4)-monophosphatase: CHH26_01445, CHH26_09145.
  N4-Acetylaminobutanal <=> 4-Acetamidobutanoate. N4-Acetylaminobutanal + NAD+ + H2O <=> 4-Acetamidobutanoate + NADH + H+ (R05050, EC 1.2.1.3). Catalysed by aldehyde dehydrogenase (NAD+): CHH26_14825.
  UDP-alpha-D-galactose <=> UDP-glucose. UDP-glucose <=> UDP-alpha-D-galactose (R00291, EC 5.1.3.2). Catalysed by UDP-glucose 4-epimerase: galE (CHH26_13105), galE (CHH26_14755).
  1-Acyl-sn-glycerol 3-phosphate <=> Phosphatidate. Phosphatidate + CoA <=> 1-Acyl-sn-glycerol 3-phosphate + Acyl-CoA (R02241, EC 2.3.1.51). Catalysed by 1-acyl-sn-glycerol-3-phosphate acyltransferase: CHH26_15145.
  2,5-Dioxopentanoate <=> 2-Oxoglutarate. 2,5-Dioxopentanoate + NADP+ + H2O <=> 2-Oxoglutarate + NADPH + H+ (R00264, EC 1.2.1.3). Catalysed by aldehyde dehydrogenase (NAD+): CHH26_14825.
  (S)-1-Pyrroline-5-carboxylate <=> L-Proline. L-Proline + NAD+ <=> (S)-1-Pyrroline-5-carboxylate + NADH + H+ (R01248, EC 1.5.1.2). Catalysed by pyrroline-5-carboxylate reductase: CHH26_07290.
  3-(Methylthio)propanoyl-CoA <=> 3-(Methylthio)acryloyl-CoA. 3-(Methylthio)propanoyl-CoA + Acceptor <=> 3-(Methylthio)acryloyl-CoA + Reduced acceptor (R11130, EC 1.3.99.41). Catalysed by 3-(methylsulfanyl)propanoyl-CoA dehydrogenase: CHH26_01155, CHH26_08495.
  Canthaxanthin <=> Phoenicoxanthin. Canthaxanthin + 2 Reduced ferredoxin + H+ + Oxygen <=> Phoenicoxanthin + 2 Oxidized ferredoxin + H2O (R07568, EC 1.14.15.24). Catalysed by beta-carotene 3-hydroxylase: CHH26_04735.
  Phoenicoxanthin <=> Astaxanthin. Phoenicoxanthin + 2 Reduced ferredoxin + H+ + Oxygen <=> Astaxanthin + 2 Oxidized ferredoxin + H2O (R07572, EC 1.14.15.24). Catalysed by beta-carotene 3-hydroxylase: CHH26_04735.
  Prephenate <=> 3-(4-Hydroxyphenyl)pyruvate. Prephenate + NAD+ <=> 3-(4-Hydroxyphenyl)pyruvate + CO2 + NADH + H+ (R01728, EC 1.3.1.12). Catalysed by cyclohexadieny/prephenate dehydrogenase: CHH26_15135.
  Succinate semialdehyde <=> Succinate. Succinate semialdehyde + NAD+ + H2O <=> Succinate + NADH + H+ (R00713, EC 1.2.1.16). Catalysed by succinate-semialdehyde dehydrogenase / glutarate-semialdehyde dehydrogenase: CHH26_09925.
  Succinate semialdehyde <=> Succinate. Succinate semialdehyde + NADP+ + H2O <=> Succinate + NADPH + H+ (R00714, EC 1.2.1.16, 1.2.1.79). Catalysed by succinate-semialdehyde dehydrogenase / glutarate-semialdehyde dehydrogenase: CHH26_09925.
  L-Arogenate <=> L-Phenylalanine. L-Arogenate <=> L-Phenylalanine + H2O + CO2 (R00691, EC 4.2.1.51). Catalysed by prephenate dehydratase: CHH26_14890.
  GDP-4-amino-4,6-dideoxy-alpha-D-mannose <=> GDP-4-acetamido-4,6-dideoxy-alpha-D-mannose. Acetyl-CoA + GDP-4-amino-4,6-dideoxy-alpha-D-mannose <=> CoA + GDP-4-acetamido-4,6-dideoxy-alpha-D-mannose (R10514, EC 2.3.1.227). Catalysed by GDP-perosamine N-acetyltransferase: CHH26_06740.
  L-Ornithine <=> Putrescine. L-Ornithine <=> Putrescine + CO2 (R00670, EC 4.1.1.17). Catalysed by ornithine decarboxylase: CHH26_05975.
  D-Arginine <=> 5-Guanidino-2-oxopentanoate. D-Arginine + Acceptor + H2O <=> 5-Guanidino-2-oxopentanoate + Ammonia + Reduced acceptor (R11018, EC 1.4.99.6). Catalysed by D-arginine dehydrogenase: CHH26_06105, CHH26_12475.
  Hexadecanoic acid <=> Palmitoyl-CoA. ATP + Hexadecanoic acid + CoA <=> AMP + Palmitoyl-CoA + Diphosphate (R01280, EC 6.2.1.3). Catalysed by long-chain-fatty-acid---CoA ligase: CHH26_00895, CHH26_01285.
  Ubiquinone + NADH + H+ => Ubiquinol + NAD+. Ubiquinone + NADH + H+ + 4 H+ <=> Ubiquinol + NAD+ + 4 H+ (R11945, EC 7.1.1.2). Catalysed by NADH-quinone oxidoreductase subunit A: CHH26_07800; NADH-quinone oxidoreductase subunit B: CHH26_07805; NADH-quinone oxidoreductase subunit C: CHH26_07810; NADH-quinone oxidoreductase subunit D: CHH26_07820; NADH-quinone oxidoreductase subunit E: CHH26_07825; NADH-quinone oxidoreductase subunit F: CHH26_07830; NADH-quinone oxidoreductase subunit G: CHH26_07835; NADH-quinone oxidoreductase subunit H: CHH26_07840; NADH-quinone oxidoreductase subunit I: CHH26_07845; NADH-quinone oxidoreductase subunit J: CHH26_07850; NADH-quinone oxidoreductase subunit K: CHH26_07855; NADH-quinone oxidoreductase subunit L: CHH26_07860; NADH-quinone oxidoreductase subunit M: CHH26_07865; NADH-quinone oxidoreductase subunit N: CHH26_07870.
  D-Ribose 5-phosphate <=> 5-Phospho-alpha-D-ribose 1-diphosphate. ATP + D-Ribose 5-phosphate <=> AMP + 5-Phospho-alpha-D-ribose 1-diphosphate (R01049, EC 2.7.6.1). Catalysed by ribose-phosphate pyrophosphokinase: CHH26_01665.
  2-Oxoadipate <=> Glutaryl-CoA. 2-Oxoadipate + CoA + NAD+ <=> Glutaryl-CoA + CO2 + NADH + H+ (R01933, EC 1.2.1.-). Catalysed by dihydrolipoyl dehydrogenase: lpdA; 2-oxoglutarate dehydrogenase E2 component (dihydrolipoamide succinyltransferase): CHH26_06460.
  Malonyl-[acyl-carrier protein] + Hexadecanoyl-[acp] <=> 3-Oxostearoyl-[acp]. Hexadecanoyl-[acp] + Malonyl-[acyl-carrier protein] <=> 3-Oxostearoyl-[acp] + Acyl-carrier protein + CO2 (R07762, EC 2.3.1.179, 2.3.1.41). Catalysed by 3-oxoacyl-[acyl-carrier-protein] synthase I: CHH26_07760; 3-oxoacyl-[acyl-carrier-protein] synthase II: fabF.
  3-Oxostearoyl-[acp] <=> (3R)-3-Hydroxyoctadecanoyl-[acyl-carrier protein]. 3-Oxostearoyl-[acp] + NADPH + H+ <=> (3R)-3-Hydroxyoctadecanoyl-[acyl-carrier protein] + NADP+ (R07763, EC 1.1.1.100). Catalysed by 3-oxoacyl-[acyl-carrier protein] reductase: CHH26_04560, CHH26_07155, fabG, CHH26_07355, CHH26_14115.
  (3R)-3-Hydroxyoctadecanoyl-[acyl-carrier protein] <=> (2E)-Octadecenoyl-[acp]. (3R)-3-Hydroxyoctadecanoyl-[acyl-carrier protein] <=> (2E)-Octadecenoyl-[acp] + H2O (R07764, EC 2.3.1.-, 4.2.1.-). Catalysed by 3-hydroxyacyl-[acyl-carrier-protein] dehydratase: fabZ.
  (2E)-Octadecenoyl-[acp] <=> Octadecanoyl-[acyl-carrier protein]. (2E)-Octadecenoyl-[acp] + NADH + H+ <=> Octadecanoyl-[acyl-carrier protein] + NAD+ (R07765, EC 1.3.1.9). Catalysed by enoyl-[acyl-carrier protein] reductase I: CHH26_01350, CHH26_07765; enoyl-[acyl-carrier protein] reductase II: CHH26_02495.
  Retinol <=> Retinal. Retinol + NAD+ <=> Retinal + NADH + H+ (R02124, EC 1.1.1.1). Catalysed by S-(hydroxymethyl)glutathione dehydrogenase / alcohol dehydrogenase: CHH26_03045, CHH26_03570, CHH26_14510.
  Links beta-Carotene and Zeaxanthin. beta-Carotene + 4 Reduced ferredoxin + 2 H+ + 2 Oxygen <=> Zeaxanthin + 4 Oxidized ferredoxin + 2 H2O (R09747, EC 1.14.15.24). Catalysed by beta-carotene 3-hydroxylase: CHH26_04735.
  CoA <=> Acyl-carrier protein. CoA + Apo-[acyl-carrier protein] <=> Adenosine 3',5'-bisphosphate + Acyl-carrier protein (R01625, EC 2.7.8.7). Catalysed by holo-[acyl-carrier protein] synthase: CHH26_11245.
  Pantetheine 4'-phosphate <=> Dephospho-CoA. Dephospho-CoA + H2O <=> Pantetheine 4'-phosphate + AMP (R03036, EC 3.6.1.9). Catalysed by nucleoside triphosphate diphosphatase: CHH26_08195.
  Acetoacetyl-CoA <=> Acetoacetate. Succinyl-CoA + Acetoacetate <=> Succinate + Acetoacetyl-CoA (R00410, EC 2.8.3.5). Catalysed by 3-oxoacid CoA-transferase subunit A: CHH26_03575; 3-oxoacid CoA-transferase subunit B: CHH26_03580.
  Acetoacetyl-CoA <=> (S)-3-Hydroxybutanoyl-CoA. (S)-3-Hydroxybutanoyl-CoA + NADP+ <=> Acetoacetyl-CoA + NADPH + H+ (R01976, EC 1.1.1.157). Catalysed by 3-hydroxybutyryl-CoA dehydrogenase: CHH26_02235.
  (R)-3-Hydroxybutanoyl-CoA <=> Poly-beta-hydroxybutyrate. n (R)-3-Hydroxybutanoyl-CoA <=> Poly-beta-hydroxybutyrate + n CoA (R04254, EC 2.3.1.304). Catalysed by poly[(R)-3-hydroxyalkanoate] polymerase subunit PhaC: CHH26_03775.
  Poly-beta-hydroxybutyrate <=> (R)-3-((R)-3-Hydroxybutanoyloxy)butanoate. Poly-beta-hydroxybutyrate + H2O <=> Poly[(R)-3-hydroxybutanoate]x + (R)-3-((R)-3-Hydroxybutanoyloxy)butanoate (R05118, EC 3.1.1.75). Catalysed by poly(3-hydroxybutyrate) depolymerase: CHH26_00280.
  Episterol <=> 5,7,24(28)-Ergostatrienol. Episterol + 2 Ferrocytochrome b5 + Oxygen + 2 H+ <=> 5,7,24(28)-Ergostatrienol + 2 Ferricytochrome b5 + 2 H2O (R07505). Catalysed by Delta7-sterol 5-desaturase: CHH26_00720.
  Propanoyl-CoA <=> Enzyme N6-(S-propyldihydrolipoyl)lysine. Propanoyl-CoA + Enzyme N6-(dihydrolipoyl)lysine <=> CoA + Enzyme N6-(S-propyldihydrolipoyl)lysine (R10998, EC 2.3.1.168). Catalysed by 2-oxoisovalerate dehydrogenase E2 component (dihydrolipoyl transacylase): CHH26_09260.
  2-Chloro-3-oxoadipate <=> 2,5-Dichloro-4-oxohex-2-enedioate. 2,5-Dichloro-4-oxohex-2-enedioate + 2 NADH + 2 H+ <=> 2-Chloro-3-oxoadipate + Hydrochloric acid + 2 NAD+ (R06848, EC 1.3.1.32). Catalysed by maleylacetate reductase: CHH26_10010.
  2,5-Dichloro-4-oxohex-2-enedioate <=> 2,5-Dichloro-carboxymethylenebut-2-en-4-olide. 2,5-Dichloro-carboxymethylenebut-2-en-4-olide + H2O <=> 2,5-Dichloro-4-oxohex-2-enedioate (R06835, EC 3.1.1.45). Catalysed by carboxymethylenebutenolidase: CHH26_01105, CHH26_02515.
  L-Glutamate <=> L-Glutamine. L-Glutamine + H2O <=> L-Glutamate + Ammonia (R00256, EC 3.5.1.2, 6.3.5.5). Catalysed by glutaminase: CHH26_12175; carbamoyl-phosphate synthase large subunit: CHH26_08710; carbamoyl-phosphate synthase small subunit: CHH26_08720; phosphoribosylformylglycinamidine synthase subunit PurQ / glutaminase: CHH26_11650.
  L-Glutamate <=> D-Glutamate (R00260, EC 5.1.1.3). Catalysed by glutamate racemase: CHH26_06010.
  2-Oxoglutarate <=> L-Glutamate. 2 L-Glutamate + NADP+ <=> L-Glutamine + 2-Oxoglutarate + NADPH + H+ (R00114, EC 1.4.1.13). Catalysed by glutamate synthase (NADPH) large chain: CHH26_00325; glutamate synthase (NADPH) small chain: gltD.
  L-Glutamate <=> (S)-1-Pyrroline-5-carboxylate. (S)-1-Pyrroline-5-carboxylate + NAD+ + 2 H2O <=> L-Glutamate + NADH + H+ (R00707, EC 1.2.1.88). Catalysed by RHH-type transcriptional regulator, proline utilization regulon repressor / proline dehydrogenase / delta 1-pyrroline-5-carboxylate dehydrogenase: CHH26_15290.
  2-Oxoglutarate <=> L-Glutamate. L-Glutamate + NAD+ + H2O <=> 2-Oxoglutarate + Ammonia + NADH + H+ (R00243, EC 1.4.1.2). Catalysed by glutamate dehydrogenase: CHH26_00520.
  L-erythro-4-Hydroxyglutamate <=> L-1-Pyrroline-3-hydroxy-5-carboxylate. L-1-Pyrroline-3-hydroxy-5-carboxylate + NAD+ + 2 H2O <=> L-erythro-4-Hydroxyglutamate + NADH + H+ (R04444, EC 1.2.1.88). Catalysed by RHH-type transcriptional regulator, proline utilization regulon repressor / proline dehydrogenase / delta 1-pyrroline-5-carboxylate dehydrogenase: CHH26_15290.
  L-erythro-4-Hydroxyglutamate <=> L-1-Pyrroline-3-hydroxy-5-carboxylate. L-1-Pyrroline-3-hydroxy-5-carboxylate + NADP+ + 2 H2O <=> L-erythro-4-Hydroxyglutamate + NADPH + H+ (R04445, EC 1.2.1.88). Catalysed by RHH-type transcriptional regulator, proline utilization regulon repressor / proline dehydrogenase / delta 1-pyrroline-5-carboxylate dehydrogenase: CHH26_15290.
  L-erythro-4-Hydroxyglutamate <=> L-4-Hydroxyglutamate semialdehyde. L-erythro-4-Hydroxyglutamate + NADH + H+ <=> L-4-Hydroxyglutamate semialdehyde + NAD+ + H2O (R05051, EC 1.2.1.88). Catalysed by RHH-type transcriptional regulator, proline utilization regulon repressor / proline dehydrogenase / delta 1-pyrroline-5-carboxylate dehydrogenase: CHH26_15290.
  Glycine <=> L-Threonine. L-Threonine <=> Glycine + Acetaldehyde (R00751, EC 4.1.2.48). Catalysed by threonine aldolase: CHH26_01525.
  L-Aspartate <=> D-Aspartate (R00491, EC 5.1.1.13). Catalysed by aspartate racemase: CHH26_11715.
  Pyruvate <=> (S)-Lactate. (S)-Lactate + 2 Ferricytochrome c <=> Pyruvate + 2 Ferrocytochrome c + 2 H+ (R00196, EC 1.1.2.3). Catalysed by L-lactate dehydrogenase (cytochrome): CHH26_08920.
  (S)-Lactate <=> Acetate. (S)-Lactate + Oxygen <=> Acetate + CO2 + H2O (R00319, EC 1.13.12.4). Catalysed by lactate 2-monooxygenase: CHH26_10045.
  Acetate <=> Acetyl adenylate. ATP + Acetate <=> Diphosphate + Acetyl adenylate (R00316, EC 6.2.1.1). Catalysed by acetyl-CoA synthetase: acs.
  Acetyl adenylate <=> Acetyl-CoA. Acetyl adenylate + CoA <=> AMP + Acetyl-CoA (R00236, EC 6.2.1.1). Catalysed by acetyl-CoA synthetase: acs.
  Acetaldehyde <=> Acetate. Acetaldehyde + NAD+ + H2O <=> Acetate + NADH + H+ (R00710, EC 1.2.1.3). Catalysed by aldehyde dehydrogenase (NAD+): CHH26_14825.
  alpha-D-Ribose 1,2-cyclic phosphate 5-phosphate <=> D-Ribose 1,5-bisphosphate. alpha-D-Ribose 1,2-cyclic phosphate 5-phosphate + H2O <=> D-Ribose 1,5-bisphosphate (R10205, EC 3.1.4.55). Catalysed by phosphoribosyl 1,2-cyclic phosphate phosphodiesterase: CHH26_08200.
  Pyruvate <=> L-Cysteine. L-Cysteine + H2O <=> Hydrogen sulfide + Pyruvate + Ammonia (R00782, EC 4.4.1.13). Catalysed by cysteine-S-conjugate beta-lyase: metC.
  L-Cystine <=> Thiocysteine. L-Cystine + H2O <=> Pyruvate + Ammonia + Thiocysteine (R02408, EC 4.4.1.13). Catalysed by cysteine-S-conjugate beta-lyase: metC.
  D-Alanine <=> D-Alanyl-D-alanine. ATP + 2 D-Alanine <=> ADP + Orthophosphate + D-Alanyl-D-alanine (R01150, EC 6.3.2.4). Catalysed by D-alanine-D-alanine ligase: CHH26_07705, CHH26_12220.
  Pyruvate <=> Mercaptopyruvate. Mercaptopyruvate + Thioredoxin <=> Hydrogen sulfide + Pyruvate + Thioredoxin disulfide (R03105, EC 2.8.1.2). Catalysed by thiosulfate/3-mercaptopyruvate sulfurtransferase: sseA (CHH26_05015).
  L-Cysteine + [Enzyme]-cysteine <=> [Enzyme]-S-sulfanylcysteine. [Enzyme]-cysteine + L-Cysteine <=> [Enzyme]-S-sulfanylcysteine + L-Alanine (R07460, EC 2.8.1.7). Catalysed by cysteine desulfurase: CHH26_11855, CHH26_11860.
  Phosphoenolpyruvate <=> Pyruvate. Nucleoside triphosphate + Pyruvate <=> NDP + Phosphoenolpyruvate (R02320, EC 2.7.1.40). Catalysed by pyruvate kinase: pyk.
  Oxaloacetate <=> L-Aspartate. L-Aspartate + H2O + Oxygen <=> Oxaloacetate + Ammonia + Hydrogen peroxide (R00357, EC 1.4.3.16). Catalysed by L-aspartate oxidase: CHH26_15480.
  Glyoxylate <=> Glycolate. Glycolate + NAD+ <=> Glyoxylate + NADH + H+ (R00717, EC 1.1.1.26). Catalysed by glyoxylate reductase: CHH26_07770.
  2-Oxoglutarate <=> Succinyl-CoA. 2-Oxoglutarate + CoA + NAD+ <=> Succinyl-CoA + CO2 + NADH + H+ (R08549, EC 1.2.1.105). Catalysed by 2-oxoglutarate dehydrogenase E1 component: CHH26_06465; dihydrolipoyl dehydrogenase: lpdA; 2-oxoglutarate dehydrogenase E2 component (dihydrolipoamide succinyltransferase): CHH26_06460.
  D-Glutamate <=> D-Glutamine. D-Glutamine + H2O <=> D-Glutamate + Ammonia (R01579, EC 3.5.1.2). Catalysed by glutaminase: CHH26_12175; phosphoribosylformylglycinamidine synthase subunit PurQ / glutaminase: CHH26_11650.
  2-Methylpropanoyl-CoA <=> 2-Methylprop-2-enoyl-CoA. 2-Methylpropanoyl-CoA + Acceptor <=> 2-Methylprop-2-enoyl-CoA + Reduced acceptor (R02661, EC 1.3.8.7). Catalysed by acyl-CoA dehydrogenase: CHH26_02305, CHH26_03050, CHH26_04100, CHH26_04555, CHH26_05170, CHH26_14835.
  2-Methylprop-2-enoyl-CoA <=> (S)-3-Hydroxyisobutyryl-CoA. 2-Methylprop-2-enoyl-CoA + H2O <=> (S)-3-Hydroxyisobutyryl-CoA (R04224, EC 4.2.1.17). Catalysed by enoyl-CoA hydratase: CHH26_13630.
  (S)-3-Hydroxyisobutyrate <=> (S)-Methylmalonate semialdehyde. (S)-3-Hydroxyisobutyrate + NAD+ <=> (S)-Methylmalonate semialdehyde + NADH + H+ (R05066, EC 1.1.1.31). Catalysed by 3-hydroxyisobutyrate dehydrogenase: mmsB (CHH26_13635).
  (S)-Methylmalonate semialdehyde <=> Propanoyl-CoA. (S)-Methylmalonate semialdehyde + CoA + NAD+ <=> Propanoyl-CoA + CO2 + NADH + H+ (R00935, EC 1.2.1.27). Catalysed by malonate-semialdehyde dehydrogenase (acetylating) / methylmalonate-semialdehyde dehydrogenase: mmsA.
  (S)-Methylmalonate semialdehyde <=> Methylmalonate. (S)-Methylmalonate semialdehyde + NAD+ + H2O <=> Methylmalonate + NADH + H+ (R03869, EC 1.2.1.3). Catalysed by aldehyde dehydrogenase (NAD+): CHH26_14825.
  2-Methylpropanoyl-CoA <=> [Dihydrolipoyllysine-residue (2-methylpropanoyl)transferase] S-(2-methylpropanoyl)dihydrolipoyllysine. 2-Methylpropanoyl-CoA + Enzyme N6-(dihydrolipoyl)lysine <=> CoA + [Dihydrolipoyllysine-residue (2-methylpropanoyl)transferase] S-(2-methylpropanoyl)dihydrolipoyllysine (R02662, EC 2.3.1.168). Catalysed by 2-oxoisovalerate dehydrogenase E2 component (dihydrolipoyl transacylase): CHH26_09260.
